Cell wall biosynthesis in Escherichia coli 99 1762
Subsystem of AGORA2 Escherichia coli 99 1762, a genome-scale metabolic model of Escherichia coli 99 1762, version 2.01. It holds 39 reactions and 36 genes.

- CMP + 2 H+ + Plasmenylethanolamine <=> 1-Alkenyl-2-acylglycerol + CDP-ethanolamine(1-) in the cytosol. R07384, encoded by BC32_RS22565 or WP_000964134.1.
- Ethanolamine => Acetaldehyde + Ammonium in the cytosol. Ethanolamine ammonia-lyase (EC 4.3.1.7), encoded by BC32_RS08875 or (WP_000372370.1 or BC32_RS08880) or (WP_000423729.1 or BC32_RS16225).
- Ethanolamine + phosphate => (2-Aminoethyl)phosphonate + Hydrogen peroxide in the cytosol. Ethanolamine phosphorylase (EC 4.99.1.-), encoded by BC32_RS04670.
- Acetyl-CoA + D-Glucosamine 1-phosphate => N-Acetyl-D-glucosamine 1-phosphate + CoA + H+ in the cytosol. glucosamine-1-phosphate N-acetyltransferase (EC 2.3.1.157), encoded by 1005435.3.4676_5_4.peg.
- ATP + Ammonium + Undecaprenyl-diphospho-N-acetylmuramoyl-(N-acetylglucosamine)-L-alanyl-D-glutamyl-L-lysyl-D-alanyl-D-alanine => ADP + H+ + phosphate + Undecaprenyl-diphospho-N-acetylmuramoyl-(N-acetylglucosamine)-L-alanyl-D-glutaminyl-L-lysyl-D-alanyl-D-alanine in the cytosol. glutamine synthetase (uaaAgld) (EC 6.3.1.2), encoded by BC32_RS02065.
- 3-hydroxyadipyl-CoA + NAD+ => 2 H+ + NADH + 3-Oxoadipyl-CoA in the cytosol. 3-hydroxybutyryl-CoA dehydrogenase (EC 1.1.1.157), no gene assigned.
- Glycerol 3-phosphate + fa6coa,Iso-C16:0 CoA Isohexadecanoyl-CoA <=> 1-hexadecanoyl-sn-glycerol 3-phosphate + CoA in the cytosol. Hexadecanoyl(palmitoyl)-glycerol-3-phosphate O-acyltransferase, encoded by (BC32_RS01340 or WP_001272796.1) or (BC32_RS05895 and BC32_RS16605).
- D-Glucosamine 1-phosphate <=> D-Glucosamine 6-phosphate in the cytosol. phosphoglucosamine mutase (EC 5.4.2.10), encoded by 1005435.3.4138_3.peg.
- Glycerol 3-phosphate + Stearoyl-CoA (n-C18:0CoA) => 1-octadecanoyl-sn-glycerol 3-phosphate + CoA in the cytosol. Stearoyl-glycerol-3-phosphate O-acyltransferase, encoded by (WP_001272796.1 or BC32_RS01340) or (BC32_RS16605 and BC32_RS05895).
- Glycerol 3-phosphate + Tetradecanoyl-CoA (n-C14:0CoA) <=> 1-tetradecanoyl-sn-glycerol 3-phosphate + CoA in the cytosol. Tetradecanoyl-CoA(myristoyl)-glycerol-3-phosphate O-acyltransferase, encoded by (BC32_RS01340 or WP_001272796.1) or (BC32_RS16605 and BC32_RS05895).
- dTDP-4-dehydro-6-deoxy-alpha-D-glucose(2-) + L-glutamate => 2-Oxoglutarate + dTDP-4-amino-4,6-dideoxy-D-galactose in the cytosol. dTDP-4-amino-4,6-dideoxy-D-glucose transaminase (EC 2.6.1.59), encoded by BC32_RS02630.
- Acetyl-CoA + dTDP-4-amino-4,6-dideoxy-D-galactose => CoA + dTDP-4-acetamido-4,6-dideoxy-D-galactose + H+ in the cytosol. dTDP-4-amino-4,6-dideoxy-D-glucose acetyltransferase (EC 2.3.1.210), encoded by BC32_RS02635.
- dTDP-4-dehydro-6-deoxy-alpha-D-glucose(2-) => dTDP-4-dehydro-6-deoxy-L-mannose(2-) in the cytosol. DTDP-4-Dehydrorhamnose 3, 5-Epimerase (EC 5.1.3.13), no gene assigned.
- Myristoyllipoteichoic acid (n=24), linked, unsubstituted + 24 UDP-N-acetyl-alpha-D-glucosamine(2-) <=> 24 H+ + Myristoyllipoteichoic acid (n=24), linked, N-acetyl-D-glucosamine + 24 UDP in the cytosol. myristoyl-lipoteichoic acid synthesis (n=24), linked, N-acetylglucosamine substituted (EC 2.7.8.-), encoded by BC32_RS02665.
- Palmitoyllipoteichoic acid (n=24), linked, unsubstituted + 24 UDP-N-acetyl-alpha-D-glucosamine(2-) <=> 24 H+ + Palmitoyllipoteichoic acid (n=24), linked, N-acetyl-D-glucosamine + 24 UDP in the cytosol. palmitoyl-lipoteichoic acid synthesis (n=24), linked, N-acetylglucosamine substituted (EC 2.7.8.-), encoded by BC32_RS02665.
- Stearoyllipoteichoic acid (n=24), linked, unsubstituted + 24 UDP-N-acetyl-alpha-D-glucosamine(2-) <=> 24 H+ + Stearoyllipoteichoic acid (n=24), linked, N-acetyl-D-glucosamine + 24 UDP in the cytosol. stearoyl-lipoteichoic acid synthesis (n=24), linked, N-acetylglucosamine substituted (EC 2.7.8.-), encoded by BC32_RS02665.
- Anteisopentadecanoyllipoteichoic acid (n=24), linked, unsubstituted + 24 UDP-N-acetyl-alpha-D-glucosamine(2-) <=> Anteisopentadecanoyllipoteichoic acid (n=24), linked, N-acetyl-D-glucosamine + 24 H+ + 24 UDP in the cytosol. anteisopentadecanoyl-lipoteichoic acid synthesis (n=24), linked, N-acetylglucosamine substituted (EC 2.7.8.-), encoded by BC32_RS02665.
- Anteisoheptadecanoyllipoteichoic acid (n=24), linked, unsubstituted + 24 UDP-N-acetyl-alpha-D-glucosamine(2-) <=> Anteisoheptadecanoyllipoteichoic acid (n=24), linked, N-acetyl-D-glucosamine + 24 H+ + 24 UDP in the cytosol. anteisoheptadecanoyl-lipoteichoic acid synthesis (n=24), linked, N-acetylglucosamine substituted (EC 2.7.8.-), encoded by BC32_RS02665.
- Isotetradecanoyllipoteichoic acid (n=24), linked, unsubstituted + 24 UDP-N-acetyl-alpha-D-glucosamine(2-) <=> 24 H+ + Isotetradecanoyllipoteichoic acid (n=24), linked, N-acetyl-D-glucosamine + 24 UDP in the cytosol. isotetradecanoyl-lipoteichoic acid synthesis (n=24), linked, N-acetylglucosamine substituted (EC 2.7.8.-), encoded by BC32_RS02665.
- Isopentadecanoyllipoteichoic acid (n=24), linked, unsubstituted + 24 UDP-N-acetyl-alpha-D-glucosamine(2-) <=> 24 H+ + Isopentadecanoyllipoteichoic acid (n=24), linked, N-acetyl-D-glucosamine + 24 UDP in the cytosol. isopentadecanoyl-lipoteichoic acid synthesis (n=24), linked, N-acetylglucosamine substituted (EC 2.7.8.-), encoded by BC32_RS02665.
- Isohexadecanoyllipoteichoic acid (n=24), linked, unsubstituted + 24 UDP-N-acetyl-alpha-D-glucosamine(2-) <=> 24 H+ + Isohexadecanoyllipoteichoic acid (n=24), linked, N-acetyl-D-glucosamine + 24 UDP in the cytosol. isohexadecanoyl-lipoteichoic acid synthesis (n=24), linked, N-acetylglucosamine substituted (EC 2.7.8.-), encoded by BC32_RS02665.
- Isoheptadecanoyllipoteichoic acid (n=24), linked, unsubstituted + 24 UDP-N-acetyl-alpha-D-glucosamine(2-) <=> 24 H+ + Isoheptadecanoyllipoteichoic acid (n=24), linked, N-acetyl-D-glucosamine + 24 UDP in the cytosol. isoheptadecanoyl-lipoteichoic acid synthesis (n=24), linked, N-acetylglucosamine substituted (EC 2.7.8.-), encoded by BC32_RS02665.
- H+ + NADPH + UDP-N-acetyl-3-O-(1-carboxyvinyl)-D-glucosamine => NADP+ + UDP-N-acetylmuramate in the cytosol. UDP-N-acetylenolpyruvoylglucosamine reductase (EC 1.1.1.158), encoded by BC32_RS04830 or WP_001016661.1.
- L-alanine + ATP + UDP-N-acetylmuramate => ADP + H+ + phosphate + UDP-N-acetylmuramoyl-L-alanine in the cytosol. UDP-N-acetylmuramoyl-L-alanine synthetase (EC 6.3.2.8), encoded by BC32_RS22545 or (WP_000919231.1 or WP_000044848.1).
- ATP + D-Glutamate + UDP-N-acetylmuramoyl-L-alanine => ADP + H+ + phosphate + UDP-N-acetylmuramoyl-L-alanyl-D-glutamate in the cytosol. UDP-N-acetylmuramoyl-L-alanyl-D-glutamate synthetase (EC 6.3.2.9), encoded by BC32_RS22560.
- ATP + L-lysine + UDP-N-acetylmuramoyl-L-alanyl-D-glutamate <=> ADP + H+ + phosphate + UDP-N-acetylmuramoyl-L-alanyl-alpha-D-glutamyl-L-lysine in the cytosol. UDP-N-acetylmuramoyl-L-alanyl-D-glutamate:L-lysine ligase, encoded by WP_000192748.1 or BC32_RS06630.
- meso-2,6-Diaminoheptanedioate + ATP + UDP-N-acetylmuramoyl-L-alanyl-D-glutamate => ADP + H+ + phosphate + UDP-N-acetylmuramoyl-L-alanyl-D-gamma-glutamyl-meso-2,6-diaminopimelate in the cytosol. UDP-N-acetylmuramoyl-L-alanyl-D-glutamyl-meso-2,6-diaminopimelate synthetase (EC 6.3.2.13), encoded by BC32_RS22575.
- D-Alanyl-D-alanine + ATP + UDP-N-acetylmuramoyl-L-alanyl-D-gamma-glutamyl-meso-2,6-diaminopimelate => ADP + H+ + phosphate + UDP-N-acetylmuramoyl-L-alanyl-D-glutamyl-meso-2,6-diaminopimeloyl-D-alanyl-D-alanine in the cytosol. UDP-N-acetylmuramoyl-L-alanyl-D-glutamyl-meso-2,6-diaminopimeloyl-D-alanyl-D-alanine synthetase (EC 6.3.2.15), no gene assigned.
- Undecaprenyl phosphate + UDP-N-acetylmuramoyl-L-alanyl-D-glutamyl-meso-2,6-diaminopimeloyl-D-alanyl-D-alanine => Undecaprenyl-diphospho-N-acetylmuramoyl-L-alanyl-D-glutamyl-meso-2,6-diaminopimeloyl-D-alanyl-D-alanine + UMP in the cytosol. phospho-N-acetylmuramoyl-pentapeptide-transferase (meso-2,6-diaminopimelate) (EC 2.7.8.13), encoded by WP_000964134.1 or BC32_RS22565.
- UDP-N-acetyl-alpha-D-glucosamine(2-) + Undecaprenyl-diphospho-N-acetylmuramoyl-L-alanyl-D-glutamyl-meso-2,6-diaminopimeloyl-D-alanyl-D-alanine => H+ + Undecaprenyl-diphospho-N-acetylmuramoyl-(N-acetylglucosamine)-L-ala-D-glu-meso-2,6-diaminopimeloyl-D-ala-D-ala + UDP in the cytosol. UDP-N-acetylglucosamine-N-acetylmuramyl-(pentapeptide)pyrophosphoryl-undecaprenol N-acetylglucosamine transferase (EC 2.4.1.227), encoded by WP_001275836.1 or BC32_RS22550.
- ATP + Ammonium + Undecaprenyl-diphospho-N-acetylmuramoyl-(N-acetylglucosamine)-L-ala-D-glu-meso-2,6-diaminopimeloyl-D-ala-D-ala => ADP + H+ + phosphate + Undecaprenyl-diphospho-N-acetylmuramoyl-(N-acetylglucosamine)-L-alanyl-D-glutaminyl-meso-2,6-diaminopimeloyl-D-alanyl-D-alanine in the cytosol. glutamine synthetase (uaagmda) (EC 6.3.1.2), encoded by BC32_RS02065.
- Peptidoglycan polymer (n-1 subunits) + H+ + Undecaprenyl-diphospho-N-acetylmuramoyl-(N-acetylglucosamine)-L-ala-D-glu-meso-2,6-diaminopimeloyl-D-ala-D-ala => Peptidoglycan polymer (n subunits) + CO2 + Undecaprenyl diphosphate in the cytosol. Peptidoglycan subunit synthesis, encoded by BC32_RS22270 or BC32_RS04570.
- H2O + Undecaprenyl diphosphate => H+ + phosphate + Undecaprenyl phosphate in the cytosol. undecaprenyl-diphosphatase (EC 3.6.1.27), encoded by WP_001301859.1 or WP_001281927.1 or BC32_RS05905.
- UDP-N-acetyl-alpha-D-glucosamine(2-) + Undecaprenyl phosphate => UMP + Undecaprenyl diphospho N-acetyl-glucosamine in the cytosol. UDP-N-acetylglucosamine:undecaprenylphosphate N-acetylglucosamine -1-phosphate transferase (EC 2.7.8.33), encoded by BC32_RS02665.
- UDP-N-acetylmuramoyl-L-alanyl-gamma-D-glutamyl-L-lysyl-D-alanyl-D-alanine + Undecaprenyl phosphate => Undecaprenyl-diphospho-N-acetylmuramoyl-L-alanyl-gamma-D-glutamyl-L-lysyl-D-alanyl-D-alanine + UMP in the cytosol. phospho-N-acetylmuramoyl-pentapeptide-transferase (gamma-glutamate) (EC 2.7.8.13), encoded by BC32_RS22565 or WP_000964134.1.
- Undecaprenyl-diphospho-N-acetylmuramoyl-L-alanyl-gamma-D-glutamyl-L-lysyl-D-alanyl-D-alanine + UDP-N-acetyl-alpha-D-glucosamine(2-) => H+ + Undecaprenyl-diphospho-N-acetylmuramoyl-(N-acetylglucosamine)-L-alanyl-gamma-D-glutamyl-L-lysyl-D-alanyl-D-alanine + UDP in the cytosol. UDP-N-acetylglucosamine-N-acetylmuramyl-(pentapeptide)pyrophosphoryl-undecaprenol N-acetylglucosamine transferase (EC 2.4.1.227), encoded by BC32_RS22550 or WP_001275836.1.
- ATP + Ammonium + Undecaprenyl-diphospho-N-acetylmuramoyl-(N-acetylglucosamine)-L-alanyl-gamma-D-glutamyl-L-lysyl-D-alanyl-D-alanine => ADP + H+ + phosphate + Undecaprenyl-diphospho-N-acetylmuramoyl-(N-acetylglucosamine)-L-alanyl-D-isoglutaminyl-L-lysyl-D-alanyl-D-alanine in the cytosol. glutamine synthetase (uaaGgla) (EC 6.3.1.2), encoded by BC32_RS02065.
- Farnesyl diphosphate + 8 Isopentenyl diphosphate => 8 Diphosphate + Undecaprenyl diphosphate in the cytosol. Undecaprenyl diphosphate synthase (EC 2.5.1.31), encoded by BC32_RS22155.
- 2-Octaprenyl-6-methoxy-1,4-benzoquinone + S-Adenosyl-L-methionine => 2-Octaprenyl-3-methyl-6-methoxy-1,4-benzoquinone + S-Adenosyl-L-homocysteine + H+ in the cytosol. URFGTT (EC 2.1.1.-), encoded by 1005435.3.4772_13.peg.

Genes: BC32_RS02665, WP_000192748.1, BC32_RS06630, BC32_RS22565, WP_000964134.1, BC32_RS08875, WP_000372370.1, BC32_RS08880, WP_000423729.1, BC32_RS16225, BC32_RS04670, 1005435.3.4676_5_4.peg, BC32_RS02065, BC32_RS01340, WP_001272796.1, BC32_RS05895, BC32_RS16605, BC32_RS22270, BC32_RS04570, 1005435.3.4138_3.peg, BC32_RS02635, BC32_RS02630, BC32_RS22575, BC32_RS22550, WP_001275836.1, BC32_RS22560, BC32_RS22545, WP_000919231.1, WP_000044848.1, BC32_RS04830, WP_001016661.1, WP_001301859.1, WP_001281927.1, BC32_RS05905, BC32_RS22155, 1005435.3.4772_13.peg